Glutathione metabolism in Escherichia coli P0299438 3
Subsystem of AGORA2 Escherichia coli P0299438 3, a genome-scale metabolic model of Escherichia coli P0299438 3, version 2.01. It holds 8 reactions and 13 genes.

- L-3-Cyanoalanine + L-glutamate + H+ <=> gamma-Glutamyl-beta-cyanoalanine + H2O in the cytosol. (5-Glutamyl)-peptide:amino-acid 5-glutamyltransferase (EC 2.3.2.2), encoded by ECP02994383_RS19285. MetaNetX MNXR74185.
- L-3-Cyanoalanine + L-glutamate + 2 H+ => gamma-Glutamyl-3-aminopropiononitrile + CO2 + H2O in the cytosol. (5-Glutamyl)-peptide:amino-acid 5-glutamyltransferase (EC 2.3.2.2), encoded by ECP02994383_RS19285. MetaNetX MNXR79647.
- L-cysteinylglycine + H2O => L-cysteine + Glycine in the cytosol. Alanyl Aminopeptidase (Cys-Gly) (EC 3.4.11.1, 3.4.11.2, 3.4.11.23, 3.4.13.-, 3.4.13.18), encoded by ECP02994383_RS00835 or ECP02994383_RS23945 or ECP02994383_RS13710 or ECP02994383_RS05030 or ECP02994383_RS01330 or ECP02994383_RS04495 or ECP02994383_RS14375 or (ECP02994383_RS24460 or ECP02994383_RS04495). Rhea 28786; KEGG R00899; MetaNetX MNXR95828.
- ATP + L-cysteine + L-glutamate => ADP + gamma-L-Glutamyl-L-cysteine + H+ + phosphate in the cytosol. Gamma-Glutamylcysteine Synthetase (EC 6.3.2.2), encoded by ECP02994383_RS15085. Rhea 13288; KEGG R00894; MetaNetX MNXR100074.
- ATP + gamma-L-Glutamyl-L-cysteine + Glycine => ADP + Reduced glutathione + H+ + phosphate in the cytosol. Glutathione Synthetase (EC 6.3.2.3), encoded by ECP02994383_RS16600. Rhea 13560; KEGG R00497; MetaNetX MNXR100450.
- 2 Reduced glutathione + Hydrogen peroxide => Oxidized glutathione + 2 H2O in the cytosol. Glutathione Peroxidase (EC 1.11.1.9), encoded by ECP02994383_RS09125. MetaNetX MNXR2828.
- 2 Reduced glutathione + NADP+ <=> Oxidized glutathione + H+ + NADPH in the cytosol. glutathione disulfide reductase (EC 1.8.1.7), encoded by ECP02994383_RS19565. MetaNetX MNXR2826.
- L-cysteinylglycine + L-glutamate => Reduced glutathione + H2O in the cytosol. Gamma-glutamyltransferase (EC 2.3.2.2), encoded by ECP02994383_RS19285. MetaNetX MNXR31648.

Genes: ECP02994383_RS19285, ECP02994383_RS00835, ECP02994383_RS23945, ECP02994383_RS13710, ECP02994383_RS05030, ECP02994383_RS01330, ECP02994383_RS04495, ECP02994383_RS14375, ECP02994383_RS24460, ECP02994383_RS15085, ECP02994383_RS09125, ECP02994383_RS19565, ECP02994383_RS16600